Valine, leucine and isoleucine degradation in Streptococcus dysgalactiae subsp. equisimilis
Subsystem of 119602.564 (emmamglass/Bacterial_Pathogens_GENRE_Database), a genome-scale metabolic model of Streptococcus dysgalactiae subsp. equisimilis. It holds 13 reactions and 4 genes.
The model file names no subsystems; reactions are grouped by the subsystem or pathway that their identifiers have in BiGG, VMH, KEGG or MetaCyc, so a group may be only a fragment of its pathway.
Identifiers like sdc:SDSE_1144 are KEGG genes, often of other species, which seem to stand in for this genome's matching genes.

1. Valine Transaminase (rxn38055_c), EC 2.6.1.42, 2.6.1.6
   2-Oxoglutarate + L-Valine ⇌ L-Glutamate + 3-Methyl-2-oxobutanoate  (cytosol)
   Genes: sdc:SDSE_1144

2. Isoleucine Transaminase (rxn38053_c), EC 2.6.1.42
   L-Isoleucine + 2-Oxoglutarate ⇌ 3MOP + L-Glutamate  (cytosol)
   Genes: sdc:SDSE_1144

3. BRANCHED-CHAINAMINOTRANSFERLEU-RXN (rxn38054_c), EC 2.6.1.42, 2.6.1.6, 2.6.1.67
   L-Leucine + 2-Oxoglutarate ⇌ 4MOP + L-Glutamate  (cytosol)
   Genes: sdc:SDSE_1144

4. 3-methyl-2-oxobutanoate dehydrogenase, 4-Methyl-2-oxopentanoate transforming (rxn35554_c), EC 1.2.4.4
   TPP + H+ + 4MOP ⇌ 3-Methyl-1-hydroxybutyl-TPP + CO2  (cytosol)
   Genes: phm:PSMK_10410

5. rxn07433 (rxn07433_c), EC 1.2.4.4
   Lipoamide + 3-Methyl-1-hydroxybutyl-TPP ⇌ S-(3-Methylbutanoyl)-dihydrolipoamide-E + TPP + H+  (cytosol)
   Genes: phm:PSMK_10410

6. rxn07435 (rxn07435_c), EC 1.2.4.4
   2-Methyl-1-hydroxybutyl-TPP + Lipoamide ⇌ S-(2-Methylbutanoyl)-dihydrolipoamide-E + TPP + H+  (cytosol)
   Genes: phm:PSMK_10410

7. 3-methyl-2-oxobutanoate dehydrogenase, 3-Methyl-2-oxopentanoate transforming (rxn35553_c), EC 1.2.4.4
   TPP + H+ + 3MOP ⇌ CO2 + 2-Methyl-1-hydroxybutyl-TPP  (cytosol)
   Genes: phm:PSMK_10410

8. 3-methyl-2-oxobutanoate dehydrogenase, 2-Methyl-1-hydroxypropyl-ThPP transforming (rxn35551_c), EC 1.2.4.4
   2-Methyl-1-hydroxypropyl-TPP + Lipoamide ⇌ TPP + S-(2-Methylpropionyl)-dihydrolipoamide  (cytosol)
   Genes: phm:PSMK_10410

9. 3-methyl-2-oxobutanoate dehydrogenase (rxn35549_c), EC 1.2.4.4
   TPP + H+ + 3-Methyl-2-oxobutanoate ⇌ CO2 + 2-Methyl-1-hydroxypropyl-TPP  (cytosol)
   Genes: phm:PSMK_10410

10. Acetyl-Coa C-Acyltransferase (rxn33120_c), EC 2.3.1.16, 2.3.1.9
   2-Methylacetoacetyl-CoA + CoA ⇌ Acetyl-CoA + Propionyl-CoA  (cytosol)
   Genes: sds:SDEG_1597

11. (S)-3-Hydroxyisobutyryl-CoA hydro-lyase (rxn02949_c), EC 4.2.1.17
   Methacrylyl-CoA + H2O ⇌ (S)-3-Hydroxyisobutyryl-CoA  (cytosol)
   Genes: dex:HWD60_13890

12. Enoyl-Coa Hydratase, 3-Hydroxyisovaleryl-Coa Forming (rxn35541_c), EC 4.2.1.17
   H2O + Dimethylacryloyl-CoA ⇌ 3-Hydroxyisovaleryl-CoA  (cytosol)
   Genes: dex:HWD60_13890

13. Unsaturated Acyl-Coa Hydratase (rxn37861_c), EC 4.2.1.17
   2-methyl-3-hydroxy-butyryl-CoA ⇌ Tiglyl-CoA + H2O  (cytosol)
   Genes: dex:HWD60_13890